Glyoxylate and dicarboxylate metabolism in Actinotignum schaalii
Subsystem of KBase model GCF_000724605.1, a genome-scale metabolic model of Actinotignum schaalii. It holds 5 reactions and 3 genes.
The model file names no subsystems; reactions are grouped by the subsystem or pathway that their identifiers have in BiGG, VMH, KEGG or MetaCyc, so a group may be only a fragment of its pathway.

- NAD + Glycerate <-> NADH + H+ + Tartronate semialdehyde in the cytosol. (R)-Glycerate:NAD+ oxidoreductase (EC 1.1.1.60), encoded by garR.
- NADP + Glycerate <-> NADPH + H+ + Tartronate semialdehyde in the cytosol. (R)-Glycerate:NADP+ oxidoreductase (EC 1.1.1.60), encoded by garR.
- CO2 + Tartronate semialdehyde -> 2 Glyoxalate + H+ in the cytosol. glyoxylate carboxy-lyase (dimerizing; tartronate-semialdehyde-forming) (EC 4.1.1.47), no gene assigned.
- 4-Hydroxy-2-oxoglutarate <-> Pyruvate + Glyoxalate in the cytosol. 4-hydroxy-2-oxoglutarate glyoxylate-lyase (pyruvate-forming) (EC 4.1.3.16, 4.1.3.42), encoded by FB03_RS02100.
- NAD + Formate -> NADH + CO2 in the cytosol. Formate:NAD+ oxidoreductase (EC 1.17.1.9, 1.2.1.2), encoded by FB03_RS05685.

Genes: garR, FB03_RS02100, FB03_RS05685